Metabolic pathways - Spermophilus citellus (European ground squirrel) (part 6 of 6)
KEGG pathway scil01100
Organism: Spermophilus citellus (European ground squirrel)
Derived from the reference map by orthology, which does not show that the pathway is active here.
Only part of this genome's gene assignments is listed here.

## Further reactions
  N-Trimethyl-2-aminoethylphosphonate <=> CMP-N-trimethyl-2-aminoethylphosphonate. CTP + N-Trimethyl-2-aminoethylphosphonate <=> Diphosphate + CMP-N-trimethyl-2-aminoethylphosphonate (R02590, EC 2.7.7.15). Catalysed by choline-phosphate cytidylyltransferase: PCYT1B, PCYT1A.
  beta-D-Fructose 2,6-bisphosphate <=> beta-D-Fructose 6-phosphate. beta-D-Fructose 2,6-bisphosphate + H2O <=> beta-D-Fructose 6-phosphate + Orthophosphate (R02731, EC 3.1.3.46). Catalysed by 6-phosphofructo-2-kinase / fructose-2,6-biphosphatase 3: PFKFB3 (308651073).
  Pantetheine <=> Pantothenate. Pantetheine + H2O <=> Pantothenate + Cysteamine (R02973, EC 3.5.1.92). Catalysed by pantetheine hydrolase: VNN2 (308649569), VNN1 (308649570).
  Leukotriene B4 <=> Leukotriene A4. Leukotriene A4 + H2O <=> Leukotriene B4 (R03057, EC 3.3.2.6). Catalysed by leukotriene-A4 hydrolase: LTA4H (308657900).
  Leukotriene A4 <=> 5(S)-HPETE. 5(S)-HPETE <=> Leukotriene A4 + H2O (R03058, EC 1.13.11.34). Catalysed by arachidonate 5-lipoxygenase: ALOX5 (308633843).
  5(S)-HPETE <=> Arachidonate. Arachidonate + Oxygen <=> 5(S)-HPETE (R01595, EC 1.13.11.34). Catalysed by arachidonate 5-lipoxygenase: ALOX5.
  4-Trimethylammoniobutanal <=> 4-Trimethylammoniobutanoate. 4-Trimethylammoniobutanal + NAD+ + H2O <=> 4-Trimethylammoniobutanoate + NADH + H+ (R03283, EC 1.2.1.3, 1.2.1.47). Catalysed by aldehyde dehydrogenase family 9 member A1: ALDH9A1.
  Protein lysine <=> Procollagen 5-hydroxy-L-lysine. Protein lysine + 2-Oxoglutarate + Oxygen <=> Procollagen 5-hydroxy-L-lysine + Succinate + CO2 (R03376, EC 1.14.11.4). Catalysed by procollagen-lysine,2-oxoglutarate 5-dioxygenase 2: PLOD2 (308653277), LOC308658983 (308658983); lysyl hydroxylase/galactosyltransferase/glucosyltransferase: PLOD3 (308651863).
  Procollagen 5-hydroxy-L-lysine <=> 5-(D-Galactosyloxy)-L-lysine-procollagen. UDP-alpha-D-galactose + Procollagen 5-hydroxy-L-lysine <=> UDP + 5-(D-Galactosyloxy)-L-lysine-procollagen (R03380, EC 2.4.1.50). Catalysed by collagen beta-1,O-galactosyltransferase: COLGALT1 (308644559), COLGALT2 (308652414); lysyl hydroxylase/galactosyltransferase/glucosyltransferase: PLOD3.
  1-(1-Alkenyl)-sn-glycero-3-phosphoethanolamine <=> sn-Glycero-3-phosphoethanolamine. 1-(1-Alkenyl)-sn-glycero-3-phosphoethanolamine + H2O <=> Aldehyde + sn-Glycero-3-phosphoethanolamine (R03415, EC 3.3.2.2). Catalysed by alkenylglycerophosphocholine hydrolase: TMEM86A (308640693).
  N6,N6,N6-Trimethyl-L-lysine <=> (3S)-3-Hydroxy-N6,N6,N6-trimethyl-L-lysine. N6,N6,N6-Trimethyl-L-lysine + 2-Oxoglutarate + Oxygen <=> (3S)-3-Hydroxy-N6,N6,N6-trimethyl-L-lysine + Succinate + CO2 (R03451, EC 1.14.11.8). Catalysed by trimethyllysine dioxygenase: TMLHE (308639983).
  1D-myo-Inositol 3,4,5,6-tetrakisphosphate <=> 1D-myo-Inositol 1,3,4,5,6-pentakisphosphate. ATP + 1D-myo-Inositol 3,4,5,6-tetrakisphosphate <=> ADP + 1D-myo-Inositol 1,3,4,5,6-pentakisphosphate (R03479, EC 2.7.1.134). Catalysed by inositol-1,3,4-trisphosphate 5/6-kinase / inositol-tetrakisphosphate 1-kinase: ITPK1.
  Carbamate <=> Carbamoyl phosphate. ATP + Carbamate <=> ADP + Carbamoyl phosphate (R01395, EC 6.3.5.5). Catalysed by carbamoyl-phosphate synthase / aspartate carbamoyltransferase / dihydroorotase: CAD.
  L-Selenocysteine <=> L-Alanine + Hydrogen selenide. L-Selenocysteine + Reduced acceptor <=> Hydrogen selenide + L-Alanine + Acceptor (R03599, EC 4.4.1.16). Catalysed by selenocysteine lyase: SCLY (308631026).
  Hydrogen selenide <=> Selenophosphoric acid. ATP + Hydrogen selenide + H2O <=> AMP + Selenophosphoric acid + Orthophosphate (R03595, EC 2.7.9.3). Catalysed by selenide, water dikinase: LOC308638576 (308638576), SEPHS1 (308650787), SEPHS2 (308651563).
  Selenophosphoric acid <=> L-Selenocysteinyl-tRNA(Sec). O-Phosphoseryl-tRNA(Sec) + Selenophosphoric acid + H2O <=> L-Selenocysteinyl-tRNA(Sec) + 2 Orthophosphate (R08224, EC 2.9.1.2). Catalysed by O-phospho-L-seryl-tRNASec:L-selenocysteinyl-tRNA synthase: SEPSECS (308654196).
  (9Z,11E)-(13S)-13-Hydroperoxyoctadeca-9,11-dienoic acid <=> Linoleate. Linoleate + Oxygen <=> (9Z,11E)-(13S)-13-Hydroperoxyoctadeca-9,11-dienoic acid (R03626, EC 1.13.11.33). Catalysed by arachidonate 15-lipoxygenase: LOC308635936 (308635936), LOC308636744 (308636744), LOC308636949 (308636949).
  Linoleate <=> Phosphatidylcholine. Phosphatidylcholine + H2O <=> 1-Acyl-sn-glycero-3-phosphocholine + Linoleate (R07064, EC 3.1.1.4). Catalysed by secretory phospholipase A2: PLA2G12B, PLA2G1B, PLA2G12A, PLA2G2F, PLA2G5, PLA2G2E; phospholipase B1, membrane-associated: PLB1; cytosolic phospholipase A2: PLA2G4E, PLA2G4D, PLA2G4F, PLA2G4A; calcium-independent phospholipase A2: PLA2G6.
  Glutaminyl-tRNA <=> L-Glutamine. ATP + L-Glutamine + tRNA(Gln) <=> AMP + Diphosphate + Glutaminyl-tRNA (R03652, EC 6.1.1.18). Catalysed by glutaminyl-tRNA synthetase: QARS1 (308653806).
  L-Dopachrome <=> 5,6-Dihydroxyindole-2-carboxylate (R03673, EC 5.3.3.12). Catalysed by dopachrome tautomerase: DCT (308654075).
  5,6-Dihydroxyindole-2-carboxylate <=> 5,6-Indolequinone-2-carboxylic acid. 2 5,6-Dihydroxyindole-2-carboxylate + Oxygen <=> 2 5,6-Indolequinone-2-carboxylic acid + 2 H2O (R08965, EC 1.14.18.-). Catalysed by tyrosinase-related protein 1: TYRP1 (308642384).
  Aminoacetone <=> Methylglyoxal. Aminoacetone + H2O + Oxygen <=> Methylglyoxal + Ammonia + Hydrogen peroxide (R02529, EC 1.4.3.21). Catalysed by primary-amine oxidase: AOC3, AOC2.
  Tryparedoxin <=> Tryparedoxin disulfide. 2'-Deoxyribonucleoside diphosphate + Tryparedoxin disulfide + H2O <=> Ribonucleoside diphosphate + Tryparedoxin (R08363, EC 1.17.4.1). Catalysed by ribonucleoside-diphosphate reductase subunit M2: RRM2, RRM2B, LOC308656607.
  Protein lysine <=> Protein N6-methyl-L-lysine. Protein lysine + S-Adenosyl-L-methionine <=> Protein N6-methyl-L-lysine + S-Adenosyl-L-homocysteine (R03875, EC 2.1.1.354, 2.1.1.355, 2.1.1.357, 2.1.1.360, 2.1.1.364, 2.1.1.367). Catalysed by [histone H3]-lysine4 N-trimethyltransferase MLL1: KMT2A (308658935); [histone H3]-lysine4 N-trimethyltransferase MLL5: KMT2E (308644634); [histone H3]-lysine4 N-trimethyltransferase SETD1: SETD1B (308645988), SETD1A (308652139); [histone H3]-lysine79 N-trimethyltransferase: DOT1L (308644952); [histone H3]-lysine4 N-methyltransferase: SETD7 (308655011); [histone H3]-lysine9 N-trimethyltransferase PRDM2: PRDM2 (308656717); [histone H3]-lysine4 N-trimethyltransferase MLL4: KMT2B (308637541); [histone H3]-lysine36 N-dimethyltransferase NSD1: NSD1 (308641096); [histone H3]-lysine9 N-methyltransferase: PRDM16 (308655243).
  Protein N6-methyl-L-lysine <=> Protein N6,N6-dimethyl-L-lysine. S-Adenosyl-L-methionine + Protein N6-methyl-L-lysine <=> S-Adenosyl-L-homocysteine + Protein N6,N6-dimethyl-L-lysine (R04866, EC 2.1.1.354, 2.1.1.355, 2.1.1.357, 2.1.1.360). Catalysed by [histone H3]-lysine4 N-trimethyltransferase MLL1: KMT2A; [histone H3]-lysine4 N-trimethyltransferase MLL5: KMT2E; [histone H3]-lysine4 N-trimethyltransferase SETD1: SETD1B, SETD1A; [histone H3]-lysine79 N-trimethyltransferase: DOT1L; [histone H3]-lysine9 N-trimethyltransferase PRDM2: PRDM2; [histone H3]-lysine4 N-trimethyltransferase MLL4: KMT2B; [histone H3]-lysine36 N-dimethyltransferase NSD1: NSD1.
  Protein N6,N6-dimethyl-L-lysine <=> Protein N6,N6,N6-trimethyl-L-lysine. S-Adenosyl-L-methionine + Protein N6,N6-dimethyl-L-lysine <=> S-Adenosyl-L-homocysteine + Protein N6,N6,N6-trimethyl-L-lysine (R04867, EC 2.1.1.354, 2.1.1.355, 2.1.1.360). Catalysed by [histone H3]-lysine4 N-trimethyltransferase MLL1: KMT2A; [histone H3]-lysine4 N-trimethyltransferase MLL5: KMT2E; [histone H3]-lysine4 N-trimethyltransferase SETD1: SETD1B, SETD1A; [histone H3]-lysine79 N-trimethyltransferase: DOT1L; [histone H3]-lysine9 N-trimethyltransferase PRDM2: PRDM2; [histone H3]-lysine4 N-trimethyltransferase MLL4: KMT2B; [histone H3]-lysine36 N-dimethyltransferase NSD1: NSD1.
  Glutaminyl-tRNA <=> L-Glutamyl-tRNA(Gln). Glutaminyl-tRNA + L-Glutamate + Orthophosphate + ADP <=> L-Glutamyl-tRNA(Gln) + L-Glutamine + ATP + H2O (R03905, EC 6.3.5.7). Catalysed by aspartyl-tRNA(Asn)/glutamyl-tRNA(Gln) amidotransferase subunit B: GATB (308654995).
  Chondroitin <=> Dermatan (R04104, EC 5.1.3.19). Catalysed by chondroitin-glucuronate 5-epimerase: DSEL (308631428), DSE (308650289).
  3-Hydroxyisovaleryl-CoA <=> 3-Methylcrotonyl-CoA. 3-Hydroxyisovaleryl-CoA <=> 3-Methylcrotonyl-CoA + H2O (R04137, EC 4.2.1.17). Catalysed by enoyl-CoA hydratase: ECHS1; enoyl-CoA hydratase / long-chain 3-hydroxyacyl-CoA dehydrogenase: HADHA.
  2-Acyl-1-alkyl-sn-glycero-3-phosphate <=> 1-Alkyl-2-acylglycerol. 2-Acyl-1-alkyl-sn-glycero-3-phosphate + H2O <=> 1-Alkyl-2-acylglycerol + Orthophosphate (R04162, EC 3.1.3.4). Catalysed by phospholipid phosphatase: PLPP2, PLPP1, PLPP3.
  alpha-D-Galactosyl-(1->4)-beta-D-galactosyl-(1->4)-beta-D-glucosyl-(1<->1)-ceramide <=> Lactosylceramide. alpha-D-Galactosyl-(1->4)-beta-D-galactosyl-(1->4)-beta-D-glucosyl-(1<->1)-ceramide + H2O <=> D-Galactose + Lactosylceramide (R03618, EC 3.2.1.22). Catalysed by alpha-galactosidase: GLA.
  (2S,3S)-3-Hydroxy-2-methylbutanoyl-CoA <=> 2-Methylbut-2-enoyl-CoA. (2S,3S)-3-Hydroxy-2-methylbutanoyl-CoA <=> 2-Methylbut-2-enoyl-CoA + H2O (R04204, EC 4.2.1.17). Catalysed by enoyl-CoA hydratase: ECHS1; enoyl-CoA hydratase / long-chain 3-hydroxyacyl-CoA dehydrogenase: HADHA.
  2-Methylbut-2-enoyl-CoA <=> (S)-2-Methylbutanoyl-CoA. (S)-2-Methylbutanoyl-CoA + Acceptor <=> 2-Methylbut-2-enoyl-CoA + Reduced acceptor (R03172, EC 1.3.8.7). Catalysed by acyl-CoA dehydrogenase: ACADM.
  2-Aminoethylphosphonate <=> CMP-2-aminoethylphosphonate. CTP + 2-Aminoethylphosphonate <=> Diphosphate + CMP-2-aminoethylphosphonate (R04247, EC 2.7.7.14). Catalysed by ethanolamine-phosphate cytidylyltransferase: PCYT2.
  1-(1-Alkenyl)-sn-glycero-3-phosphoethanolamine <=> O-1-Alk-1-enyl-2-acyl-sn-glycero-3-phosphoethanolamine. Acyl-CoA + 1-(1-Alkenyl)-sn-glycero-3-phosphoethanolamine <=> CoA + O-1-Alk-1-enyl-2-acyl-sn-glycero-3-phosphoethanolamine (R04413, EC 2.3.1.121). Catalysed by lysophospholipid acyltransferase: LPCAT4.
  O-1-Alk-1-enyl-2-acyl-sn-glycero-3-phosphoethanolamine <=> 2-Acyl-1-(1-alkenyl)-sn-glycero-3-phosphate. O-1-Alk-1-enyl-2-acyl-sn-glycero-3-phosphoethanolamine + H2O <=> 2-Acyl-1-(1-alkenyl)-sn-glycero-3-phosphate + Ethanolamine (R07385, EC 3.1.4.4). Catalysed by phospholipase D1/2: PLD2, PLD1; phospholipase D3/4: PLD3, PLD4.
  Phosphatidylinositol-3,4,5-trisphosphate <=> 1-Phosphatidyl-D-myo-inositol 4,5-bisphosphate. Phosphatidylinositol-3,4,5-trisphosphate + H2O <=> 1-Phosphatidyl-D-myo-inositol 4,5-bisphosphate + Orthophosphate (R04513, EC 3.1.3.67). Catalysed by phosphatidylinositol-3,4,5-trisphosphate 3-phosphatase and dual-specificity protein phosphatase PTEN: PTEN.
  Phosphatidylinositol-3,4,5-trisphosphate <=> 1-Phosphatidyl-D-myo-inositol 4,5-bisphosphate. ATP + 1-Phosphatidyl-D-myo-inositol 4,5-bisphosphate <=> ADP + Phosphatidylinositol-3,4,5-trisphosphate (R04545, EC 2.7.1.153). Catalysed by phosphatidylinositol-4,5-bisphosphate 3-kinase catalytic subunit alpha/beta/delta: LOC308633638 (308633638), LOC308633741 (308633741), LOC308633892 (308633892), LOC308634928 (308634928), LOC308640136 (308640136), LOC308640380 (308640380), LOC308640432 (308640432), PIK3CA (308652992), PIK3CB (308653527), PIK3CD (308656496), LOC308658763 (308658763); phosphatidylinositol-4,5-bisphosphate 3-kinase catalytic subunit gamma: PIK3CG (308645172).
  D-Galactosyl-N-acetyl-D-galactosaminyl-(N-acetylneuraminyl)-D-galactosyl-D-glucosylceramide <=> N-Acetyl-D-galactosaminyl-(N-acetylneuraminyl)-D-galactosyl-D-glucosylceramide. D-Galactosyl-N-acetyl-D-galactosaminyl-(N-acetylneuraminyl)-D-galactosyl-D-glucosylceramide + H2O <=> N-Acetyl-D-galactosaminyl-(N-acetylneuraminyl)-D-galactosyl-D-glucosylceramide + D-Galactose (R04633, EC 3.2.1.23). Catalysed by beta-galactosidase: GLB1.
  5-Hydroxyindoleacetaldehyde <=> 5-Hydroxyindoleacetate. 5-Hydroxyindoleacetaldehyde + NAD+ + H2O <=> 5-Hydroxyindoleacetate + H+ + NADH (R04903, EC 1.2.1.3). Catalysed by aldehyde dehydrogenase family 9 member A1: ALDH9A1.
  5-Hydroxyindoleacetaldehyde <=> 5-Hydroxyindoleacetate. 5-Hydroxyindoleacetaldehyde + Oxygen + H2O <=> 5-Hydroxyindoleacetate + Hydrogen peroxide (R04904, EC 1.2.3.1). Catalysed by aldehyde oxidase: AOX1, LOC308630785, LOC308630786.
  Se-Methyl-L-selenocysteine <=> Methaneselenol. Se-Methyl-L-selenocysteine + H2O <=> Pyruvate + Ammonia + Methaneselenol (R09366, EC 4.4.1.13). Catalysed by kynurenine---oxoglutarate transaminase / cysteine-S-conjugate beta-lyase / glutamine---phenylpyruvate transaminase: LOC308633120, KYAT3.
  L-Selenocystathionine <=> Selenohomocysteine. L-Selenocystathionine + H2O <=> Selenohomocysteine + Ammonia + Pyruvate (R04941, EC 4.4.1.13). Catalysed by kynurenine---oxoglutarate transaminase / cysteine-S-conjugate beta-lyase / glutamine---phenylpyruvate transaminase: LOC308633120, KYAT3.
  GA1 <=> GA2. GA1 + H2O <=> GA2 + D-Galactose (R05112, EC 3.2.1.23). Catalysed by beta-galactosidase: GLB1.
  GD1a <=> GM1b. CMP-N-acetylneuraminate + GM1b <=> CMP + GD1a (R05959, EC 2.4.3.7). Catalysed by N-acetylgalactosaminide alpha-2,6-sialyltransferase (sialyltransferase 7D): ST6GALNAC4.
  Globo-H <=> Galactosylgloboside. GDP-L-fucose + Galactosylgloboside <=> GDP + Globo-H (R05968, EC 2.4.1.69). Catalysed by galactoside 2-L-fucosyltransferase 1/2: FUT1.
  L-Allothreonine <=> Glycine. L-Allothreonine <=> Glycine + Acetaldehyde (R06171, EC 4.1.2.48). Catalysed by threonine aldolase: LOC308636298.
  Gal-TypeIIA glycolipid <=> Type IIIH glycolipid. GDP-L-fucose + Gal-TypeIIA glycolipid <=> GDP + Type IIIH glycolipid (R06031, EC 2.4.1.69). Catalysed by galactoside 2-L-fucosyltransferase 1/2: FUT1.
  20-HETE <=> Arachidonate. Arachidonate + [Reduced NADPH---hemoprotein reductase] + Oxygen <=> 20-HETE + [Oxidized NADPH---hemoprotein reductase] + H2O (R07041, EC 1.14.14.80). Catalysed by long-chain fatty acid omega-monooxygenase: CYP2U1 (308654295).
  15(S)-HPETE <=> Arachidonate. Arachidonate + Oxygen <=> 15(S)-HPETE (R01593, EC 1.13.11.33). Catalysed by arachidonate 15-lipoxygenase: LOC308635936, LOC308636744, LOC308636949.
  19(S)-HETE <=> Arachidonate. Arachidonate + [Reduced NADPH---hemoprotein reductase] + Oxygen <=> 19(S)-HETE + [Oxidized NADPH---hemoprotein reductase] + H2O (R07046, EC 1.14.14.80). Catalysed by long-chain fatty acid omega-monooxygenase: CYP2U1.
  9(10)-EpOME <=> Linoleate. Linoleate + Oxygen + NADPH + H+ <=> 9(10)-EpOME + NADP+ + H2O (R07055, EC 1.14.14.1). Catalysed by cytochrome P450 family 1 subfamily A2: CYP1A2.
  12(13)-EpOME <=> Linoleate. Linoleate + Oxygen + NADPH + H+ <=> 12(13)-EpOME + NADP+ + H2O (R07056, EC 1.14.14.1). Catalysed by cytochrome P450 family 1 subfamily A2: CYP1A2.
  1-(1-Alkenyl)-sn-glycero-3-phosphoethanolamine <=> O-1-Alk-1-enyl-2-acyl-sn-glycero-3-phosphoethanolamine. O-1-Alk-1-enyl-2-acyl-sn-glycero-3-phosphoethanolamine + H2O <=> 1-(1-Alkenyl)-sn-glycero-3-phosphoethanolamine + Carboxylate (R07379, EC 3.1.1.4). Catalysed by secretory phospholipase A2: PLA2G12B, PLA2G1B, PLA2G12A, PLA2G2F, PLA2G5, PLA2G2E; phospholipase B1, membrane-associated: PLB1; cytosolic phospholipase A2: PLA2G4E, PLA2G4D, PLA2G4F, PLA2G4A; calcium-independent phospholipase A2: PLA2G6.
  1-(1-Alkenyl)-sn-glycero-3-phosphoethanolamine <=> 1-(1-Alkenyl)-sn-glycerol. 1-(1-Alkenyl)-sn-glycero-3-phosphoethanolamine + H2O <=> 1-(1-Alkenyl)-sn-glycerol + Ethanolamine phosphate (R07380, EC 3.1.4.-). Catalysed by ectonucleotide pyrophosphatase/phosphodiesterase family member 6: ENPP6 (308635246).
  1-(1-Alkenyl)-sn-glycero-3-phosphoethanolamine <=> 1-(1-Alkenyl)-sn-glycero-3-phosphate. 1-(1-Alkenyl)-sn-glycero-3-phosphoethanolamine + H2O <=> 1-(1-Alkenyl)-sn-glycero-3-phosphate + Ethanolamine (R07388, EC 3.1.4.39). Catalysed by ectonucleotide pyrophosphatase/phosphodiesterase family member 2: ENPP2 (308633595); lysophospholipase D: GDPD1 (308635688), GDPD3 (308650908).
  (R)-Lipoate <=> Lipoyl-AMP. ATP + (R)-Lipoate <=> Diphosphate + Lipoyl-AMP (R07770, EC 6.3.1.20). Catalysed by medium-chain acyl-CoA ligase / lipoate-activating enzyme: ACSM1.
  9-cis-Retinal <=> 9-cis-Retinoic acid. 9-cis-Retinal + Oxygen + H2O <=> 9-cis-Retinoic acid + Hydrogen peroxide (R08384, EC 1.2.3.1). Catalysed by aldehyde oxidase: AOX1, LOC308630785, LOC308630786.
  9-cis-Retinal <=> 9-cis-Retinoic acid. 9-cis-Retinal + NAD+ + H2O <=> 9-cis-Retinoic acid + NADH + H+ (R08385, EC 1.2.1.36). Catalysed by retinal dehydrogenase: ALDH1A1, ALDH1A2, ALDH1A3.
  Links Long-chain acyl-CoA and CoA. Long-chain acyl-CoA + H2O <=> Long-chain fatty acid + CoA (R09450, EC 3.1.2.2). Catalysed by acyl-coenzyme A thioesterase 7: ACOT7.
  Phosphatidylinositol-3,4,5-trisphosphate <=> 1-Phosphatidyl-1D-myo-inositol 3,4-bisphosphate. Phosphatidylinositol-3,4,5-trisphosphate + H2O <=> 1-Phosphatidyl-1D-myo-inositol 3,4-bisphosphate + Orthophosphate (R09827, EC 3.1.3.36, 3.1.3.86). Catalysed by phosphatidylinositol-3,4,5-trisphosphate 5-phosphatase 2: INPPL1 (308633994); inositol polyphosphate 5-phosphatase INPP5E: INPP5E; synaptojanin: SYNJ2, SYNJ1.
  Leukotriene C4 <=> Leukotriene D4. Leukotriene C4 + H2O <=> Leukotriene D4 + L-Glutamate (R09875, EC 3.4.19.14). Catalysed by gamma-glutamyltranspeptidase / glutathione hydrolase / leukotriene-C4 hydrolase: GGT5, GGT1.
  N-Acetylaspartylglutamylglutamate <=> N-Acetylaspartylglutamate. N-Acetylaspartylglutamylglutamate + H2O <=> N-Acetylaspartylglutamate + L-Glutamate (R10688, EC 3.4.17.21). Catalysed by glutamate carboxypeptidase II (folate hydrolase 1): FOLH1 (308642530).
  N-Acetylaspartylglutamate <=> N-Acetyl-L-aspartate. ATP + N-Acetyl-L-aspartate + L-Glutamate <=> ADP + Orthophosphate + N-Acetylaspartylglutamate (R10678, EC 6.3.2.41, 6.3.2.42). Catalysed by N-acetylaspartylglutamate/N-acetylaspartylglutamylglutamate synthase: RIMKLA (308656537).
  N-Acetylaspartylglutamate <=> N-Acetyl-L-aspartate. N-Acetylaspartylglutamate + H2O <=> N-Acetyl-L-aspartate + L-Glutamate (R10687, EC 3.4.17.21). Catalysed by glutamate carboxypeptidase II (folate hydrolase 1): FOLH1.
  N-Acetylaspartylglutamylglutamate <=> N-Acetylaspartylglutamate. ATP + N-Acetylaspartylglutamate + L-Glutamate <=> ADP + Orthophosphate + N-Acetylaspartylglutamylglutamate (R10693, EC 6.3.2.42). Catalysed by N-acetylaspartylglutamate/N-acetylaspartylglutamylglutamate synthase: RIMKLA.
  1-Phosphatidyl-1D-myo-inositol 3,5-bisphosphate <=> 1-Phosphatidyl-1D-myo-inositol 5-phosphate. 1-Phosphatidyl-1D-myo-inositol 3,5-bisphosphate + H2O <=> 1-Phosphatidyl-1D-myo-inositol 5-phosphate + Orthophosphate (R10928, EC 3.1.3.95). Catalysed by myotubularin-related protein 1/2: MTMR1 (308639345), MTMR2 (308642634); myotubularin-related protein 3/4: MTMR4 (308636119), MTMR3 (308644501); myotubularin-related protein 14: MTMR14 (308638453).
  1-Phosphatidyl-1D-myo-inositol 5-phosphate <=> 1-Phosphatidyl-D-myo-inositol 4,5-bisphosphate. ATP + 1-Phosphatidyl-1D-myo-inositol 5-phosphate <=> ADP + 1-Phosphatidyl-D-myo-inositol 4,5-bisphosphate (R05803, EC 2.7.1.149). Catalysed by 1-phosphatidylinositol-5-phosphate 4-kinase: PIP4K2B (308636137), PIP4K2A (308652551), PIP4K2C (308659010).
  (S)-2-Aminobutanoate <=> gamma-L-Glutamyl-L-2-aminobutyrate. ATP + L-Glutamate + (S)-2-Aminobutanoate <=> ADP + Orthophosphate + gamma-L-Glutamyl-L-2-aminobutyrate (R10993, EC 6.3.2.2). Catalysed by glutamate---cysteine ligase catalytic subunit: GCLC.
  Isomaltose <=> D-Glucose. Isomaltose + H2O <=> alpha-D-Glucose + D-Glucose (R01718, EC 3.2.1.10). Catalysed by sucrase-isomaltase: SI.
  1-Phosphatidyl-1D-myo-inositol 3,5-bisphosphate <=> 1-Phosphatidyl-1D-myo-inositol 3-phosphate. 1-Phosphatidyl-1D-myo-inositol 3,5-bisphosphate + H2O <=> 1-Phosphatidyl-1D-myo-inositol 3-phosphate + Orthophosphate (R12124, EC 3.1.3.-). Catalysed by phosphatidylinositol 3,5-bisphosphate 5-phosphatase: FIG4 (308649916).
  Polyprenol <=> Dolichol. Dolichol + NADP+ <=> Polyprenol + NADPH + H+ (R12299, EC 1.3.1.94). Catalysed by 3-oxo-5-alpha-steroid 4-dehydrogenase 3 / polyprenol reductase: SRD5A3.
  Dolichal <=> ditrans,polycis-Polyprenal. Dolichal + NADP+ <=> ditrans,polycis-Polyprenal + NADPH + H+ (R13444, EC 1.3.1.94). Catalysed by 3-oxo-5-alpha-steroid 4-dehydrogenase 3 / polyprenol reductase: SRD5A3.
  C22966 <=> C22967. C22966 + H2O <=> C22967 + Unsaturated fatty acid (R13395, EC 3.1.1.-). Catalysed by post-GPI attachment to proteins factor 3: PGAP3.
  (GlcN)1 (Man)3 (EtN)2 (P)2 (protein)1 (Ino-P)1 <=> (GalNAc)1 (GlcN)1 (Man)3 (EtN)2 (P)2 (protein)1 (Ino-P)1. UDP-N-acetyl-D-galactosamine + G13046 <=> UDP + G13350 (R13390). Catalysed by post-GPI attachment to proteins factor 4: PGAP4 (308642262).
  (GalNAc)1 (GlcN)1 (Man)3 (EtN)2 (P)2 (protein)1 (Ino-P)1 <=> (Gal)1 (GalNAc)1 (GlcN)1 (Man)3 (EtN)2 (P)2 (protein)1 (Ino-P)1. UDP-D-galactose + G13350 <=> UDP + G13351 (R13391, EC 2.4.1.62). Catalysed by ganglioside galactosyltransferase: B3GALT4.
  Acyl-[acyl-carrier protein] + Malonyl-[acyl-carrier protein] <=> 3-Oxoacyl-[acyl-carrier protein] + CO2 + Acyl-carrier protein (R02768, EC 2.3.1.179). Catalysed by 3-oxoacyl-[acyl-carrier-protein] synthase II: OXSM.

## Other genes on the map
  UQCRC2 (308652142): ubiquinol-cytochrome c reductase core subunit 2 [K00415]
  UQCRH (308656294): ubiquinol-cytochrome c reductase subunit 6 [K00416]
  UQCRQ (308647956): ubiquinol-cytochrome c reductase subunit 8 [K00418]
  UQCR10 (308644513): ubiquinol-cytochrome c reductase subunit 9 [K00419]
  LOC308633824 (308633824): stearoyl-CoA desaturase (Delta-9 desaturase) [K00507; EC 1.14.19.1]
  LOC308633825 (308633825): stearoyl-CoA desaturase (Delta-9 desaturase) [K00507; EC 1.14.19.1]
  LOC308634563 (308634563): stearoyl-CoA desaturase (Delta-9 desaturase) [K00507; EC 1.14.19.1]
  LOC308634566 (308634566): stearoyl-CoA desaturase (Delta-9 desaturase) [K00507; EC 1.14.19.1]
  SCD5 (308654639): stearoyl-CoA desaturase (Delta-9 desaturase) [K00507; EC 1.14.19.1]
  ST6GAL2 (308633038): beta-galactoside alpha-2,6-sialyltransferase (sialyltransferase 2) [K00779; EC 2.4.3.1]
  ATP4A (308637865): H+/K+-exchanging ATPase subunit alpha [K01542; EC 7.2.2.19]
  ATP4B (308644267): H+/K+-exchanging ATPase subunit beta [K01543; EC 7.2.2.19]
  ATP12A (308641206): non-gastric H+/K+-exchanging ATPase [K01544; EC 7.2.2.19]
  LOC308641551 (308641551): non-gastric H+/K+-exchanging ATPase [K01544; EC 7.2.2.19]
  LOC308641558 (308641558): non-gastric H+/K+-exchanging ATPase [K01544; EC 7.2.2.19]
  GLCE (308646660): heparosan-N-sulfate-glucuronate 5-epimerase [K01793; EC 5.1.3.17]
  LOC308650310 (308650310): F-type H+-transporting ATPase subunit b [K02127]
  ATP5PB (308655303): F-type H+-transporting ATPase subunit b [K02127]
  ATP5MF (308651025): F-type H+-transporting ATPase subunit f [K02130]
  ATP5F1A (308631515): F-type H+-transporting ATPase subunit alpha [K02132]
  ATP5F1B (308657807): F-type H+-transporting ATPase subunit beta [K02133; EC 7.1.2.2]
  ATP5F1D (308644310): F-type H+-transporting ATPase subunit delta [K02134]
  LOC308642332 (308642332): F-type H+-transporting ATPase subunit epsilon [K02135]
  ATP5F1E (308646057): F-type H+-transporting ATPase subunit epsilon [K02135]
  ATP5F1C (308650904): F-type H+-transporting ATPase subunit gamma [K02136]
  LOC308652459 (308652459): F-type H+-transporting ATPase subunit gamma [K02136]
  ATP5PO (308652931): F-type H+-transporting ATPase subunit O [K02137]
  ATP5PD (308636888): F-type H+-transporting ATPase subunit d [K02138]
  ATP5MG (308640865): F-type H+-transporting ATPase subunit g [K02140]
  ATP6V1H (308633555): V-type H+-transporting ATPase subunit H [K02144]
  ATP6V1B1 (308632786): V-type H+-transporting ATPase subunit B [K02147]
  ATP6V1B2 (308635130): V-type H+-transporting ATPase subunit B [K02147]
  ATP6V1C1 (308633156): V-type H+-transporting ATPase subunit C [K02148]
  ATP6V1D (308647123): V-type H+-transporting ATPase subunit D [K02149]
  ATP6V1E2 (308632699): V-type H+-transporting ATPase subunit E [K02150]
  ATP6V1E1 (308657383): V-type H+-transporting ATPase subunit E [K02150]
  ATP6V1G1 (308640742): V-type H+-transporting ATPase subunit G [K02152]
  ATP6V1G2 (308648977): V-type H+-transporting ATPase subunit G [K02152]
  ATP6V1G3 (308651940): V-type H+-transporting ATPase subunit G [K02152]
  ATP6V0E1 (308643884): V-type H+-transporting ATPase subunit e [K02153]
  ATP6V0A1 (308635961): V-type H+-transporting ATPase subunit a [K02154]
  TCIRG1 (308642155): V-type H+-transporting ATPase subunit a [K02154]
  ATP6V0A2 (308643769): V-type H+-transporting ATPase subunit a [K02154]
  ATP6V0A4 (308645185): V-type H+-transporting ATPase subunit a [K02154]
  COX17 (308653185): cytochrome c oxidase assembly protein subunit 17 [K02260]
  COX4I1 (308637082): cytochrome c oxidase subunit 4 [K02263]
  COX4I2 (308646122): cytochrome c oxidase subunit 4 [K02263]
  COX5A (308647491): cytochrome c oxidase subunit 5a [K02264]
  COX6A1 (308645424): cytochrome c oxidase subunit 6a [K02266]
  COX6A2 (308651959): cytochrome c oxidase subunit 6a [K02266]
  COX6B1 (308638291): cytochrome c oxidase subunit 6b [K02267]
  LOC308651683 (308651683): cytochrome c oxidase subunit 6b [K02267]
  COX6C (308633102): cytochrome c oxidase subunit 6c [K02268]
  LOC308650526 (308650526): cytochrome c oxidase subunit 6c [K02268]
  LOC308631364 (308631364): cytochrome c oxidase subunit 7a [K02270]
  LOC308641291 (308641291): cytochrome c oxidase subunit 7a [K02270]
  LOC308645374 (308645374): cytochrome c oxidase subunit 7a [K02270]
  COX7A2 (308649926): cytochrome c oxidase subunit 7a [K02270]
  LOC308637931 (308637931): cytochrome c oxidase subunit 7b [K02271]
  COX7B (308638900): cytochrome c oxidase subunit 7b [K02271]
  COX7B2 (308654918): cytochrome c oxidase subunit 7b [K02271]
  COX7C (308644311): cytochrome c oxidase subunit 7c [K02272]
  COX8A (308631817): cytochrome c oxidase subunit 8 [K02273]
  ATP6V0B (308655851): V-type H+-transporting ATPase 21kDa proteolipid subunit [K03661]
  NDUFA2 (308658191): NADH dehydrogenase (ubiquinone) 1 alpha subcomplex subunit 2 [K03946]
  NDUFA3 (308638273): NADH dehydrogenase (ubiquinone) 1 alpha subcomplex subunit 3 [K03947]
  LOC308646432 (308646432): NADH dehydrogenase (ubiquinone) 1 alpha subcomplex subunit 3 [K03947]
  NDUFA8 (308639678): NADH dehydrogenase (ubiquinone) 1 alpha subcomplex subunit 8 [K03952]
  NDUFA9 (308658076): NADH dehydrogenase (ubiquinone) 1 alpha subcomplex subunit 9 [K03953]
  NDUFAB1 (308650913): NADH dehydrogenase (ubiquinone) 1 alpha/beta subcomplex 1, acyl-carrier protein [K03955]
  NDUFB2 (308645391): NADH dehydrogenase (ubiquinone) 1 beta subcomplex subunit 2 [K03958]
  NDUFB3 (308630600): NADH dehydrogenase (ubiquinone) 1 beta subcomplex subunit 3 [K03959]
  LOC308650724 (308650724): NADH dehydrogenase (ubiquinone) 1 beta subcomplex subunit 5 [K03961]
  NDUFB5 (308653177): NADH dehydrogenase (ubiquinone) 1 beta subcomplex subunit 5 [K03961]
  NDUFB8 (308634569): NADH dehydrogenase (ubiquinone) 1 beta subcomplex subunit 8 [K03964]
  NDUFB10 (308651772): NADH dehydrogenase (ubiquinone) 1 beta subcomplex subunit 10 [K03966]
  GPAA1 (308633465): GPI-anchor transamidase subunit GAA1 [K05289]
  PIGK (308655617): GPI-anchor transamidase subunit K [K05290]
  PIGS (308637007): GPI-anchor transamidase subunit S [K05291]
  PIGT (308648671): GPI-anchor transamidase subunit T [K05292]
  LOC308630754 (308630754): cytochrome c [K08738]
  LOC308635789 (308635789): cytochrome c [K08738]
  LOC308643540 (308643540): cytochrome c [K08738]
  CYCS (308643641): cytochrome c [K08738]
  LOC308645861 (308645861): cytochrome c [K08738]
  LOC308647235 (308647235): cytochrome c [K08738]
  CHST8 (308637836): carbohydrate 4-sulfotransferase 8 [K09672; EC 2.8.2.-]
  NDUFB11 (308638862): NADH dehydrogenase (ubiquinone) 1 beta subcomplex subunit 11 [K11351]
  LOC308636274 (308636274): NADH dehydrogenase (ubiquinone) 1 alpha subcomplex subunit 12 [K11352]
  NDUFA12 (308658592): NADH dehydrogenase (ubiquinone) 1 alpha subcomplex subunit 12 [K11352]
  NDUFA13 (308644367): NADH dehydrogenase (ubiquinone) 1 alpha subcomplex subunit 13 [K11353]
  PFKFB2 (308650850): 6-phosphofructo-2-kinase / fructose-2,6-biphosphatase 2 [K19029; EC 2.7.1.105, 3.1.3.46]

## Modules complete in this genome
  C10-C20 isoprenoid biosynthesis, non-plant eukaryotes (M00367)
  De novo purine biosynthesis, PRPP + glutamine => IMP (M00048)
  Adenine ribonucleotide biosynthesis, IMP => ADP,ATP (M00049)
  Inositol phosphate metabolism, PI=> PIP2 => Ins(1,4,5)P3 => Ins(1,3,4,5)P4 (M00130)
  Inositol phosphate metabolism, Ins(1,3,4)P3 => phytate (M00132)
  beta-Oxidation, acyl-CoA synthesis (M00086)
  Lactosylceramide biosynthesis (M00066)
  Glycosaminoglycan biosynthesis, chondroitin sulfate backbone (M00058)
  Glycosaminoglycan biosynthesis, heparan sulfate backbone (M00059)
  Catecholamine biosynthesis, tyrosine => dopamine => noradrenaline => adrenaline (M00042)
  Creatine pathway (M00047)
  Acylglycerol degradation (M00098)
  Sphingosine biosynthesis (M00099)
  UDP-Glc biosynthesis, Glc => UDP-Glc (M00549)
  V-type ATPase, eukaryotes (M00160)
  Fatty acid biosynthesis, elongation (M00083)
  Fatty acid elongation in mitochondria (M00085)
  beta-Oxidation (M00087)
  Phosphatidylethanolamine (PE) biosynthesis, ethanolamine => PE (M00092)
  Heme biosynthesis, animals and fungi, glycine => heme (M00868)
  beta-Oxidation, peroxisome, tri/dihydroxycholestanoyl-CoA => choloyl/chenodeoxycholoyl-CoA (M00862)
  Betaine metabolism, animals, betaine => glycine (M00974)
  NAD biosynthesis, tryptophan => quinolinate => NAD (M00912)
  GPI-anchor remodeling (M00983)
  UDP-GlcNAc biosynthesis, GlcNAc => UDP-GlcNAc (M01003)
  GDP-Man biosynthesis, Man => GDP-Man (M01015)
